Mycolic acid biosynthesis - Rhodococcus sp. BH4
KEGG pathway rhbh00074
Organism: Rhodococcus sp. BH4 (Prokaryotes > Bacteria > Actinomycetota > Rhodococcus)
Derived from the reference map by orthology, which does not show that the pathway is active here.
Only part of this genome's gene assignments is listed here.
Class: Metabolism > Lipid metabolism

[Mycolic acid biosynthesis, meromycolic acid + alpha-carboxyacyl-CoA + trehalose => TMM => TDM/mAGP/GMM (module M00887, complete in this genome)]
Step 1: Very-long-chain acyl-CoA => Very-long-chain alpha-carboxyacyl-CoA. ATP + Very-long-chain acyl-CoA + HCO3- <=> ADP + Orthophosphate + Very-long-chain alpha-carboxyacyl-CoA (R13256, EC 6.4.1.-). Catalysed by acetyl-CoA/propionyl-CoA/long-chain acyl-CoA carboxylase, biotin carboxylase, biotin carboxyl carrier protein: A0W34_10460.
Step 2: New starting compound: Meromycolic acid => Meromycoloyl-[acp Pks13]. Reaction R13274.
Step 3: Meromycoloyl-[acp Pks13] + Very-long-chain alpha-carboxyacyl-CoA + alpha,alpha-Trehalose => Trehalose mycolic-beta-ketoester. Reaction R13275.
Step 4: Trehalose mycolic-beta-ketoester => Trehalose monomycolate. Reaction R13276.
Step 5: Trehalose monomycolate => Trehalose dimycolate. 2 Trehalose monomycolate <=> alpha,alpha-Trehalose + Trehalose dimycolate (R13277, EC 2.3.1.122). Catalysed by diacylglycerol O-acyltransferase / trehalose O-mycolyltransferase / mycolyltransferase Ag85: A0W34_07235, A0W34_07560, A0W34_25960.
Step 6: From the product of step 4: Trehalose monomycolate => mAGP. Trehalose monomycolate + AGP <=> alpha,alpha-Trehalose + mAGP (R13278, EC 2.3.1.-). Catalysed by diacylglycerol O-acyltransferase / trehalose O-mycolyltransferase / mycolyltransferase Ag85: A0W34_07235, A0W34_07560, A0W34_25960.
Step 7: From the product of step 4: Trehalose monomycolate + D-Glucose => Glucose monomycolate. Trehalose monomycolate + D-Glucose <=> alpha,alpha-Trehalose + Glucose monomycolate (R13280, EC 2.3.1.-). Catalysed by diacylglycerol O-acyltransferase / trehalose O-mycolyltransferase / mycolyltransferase Ag85: A0W34_07235, A0W34_07560, A0W34_25960.

[Further reactions]
  Acetyl-CoA => Malonyl-CoA. ATP + Acetyl-CoA + HCO3- <=> ADP + Orthophosphate + Malonyl-CoA (R00742, EC 6.4.1.2). Catalysed by acetyl-CoA/propionyl-CoA/long-chain acyl-CoA carboxylase, biotin carboxylase, biotin carboxyl carrier protein: A0W34_10460; acetyl-CoA/propionyl-CoA carboxylase carboxyl transferase subunit: A0W34_17460.
  Malonyl-CoA + Acyl-carrier protein => Malonyl-[acyl-carrier protein]. Malonyl-CoA + Acyl-carrier protein <=> CoA + Malonyl-[acyl-carrier protein] (R01626, EC 2.3.1.39). Catalysed by [acyl-carrier-protein] S-malonyltransferase: A0W34_17445.
  Long-chain acyl-[acyl-carrier protein] + Malonyl-[acyl-carrier protein] => Long-chain 3-oxoacyl-[acyl-carrier protein]. Long-chain acyl-[acyl-carrier protein] + Malonyl-[acyl-carrier protein] <=> Long-chain 3-oxoacyl-[acyl-carrier protein] + CO2 + Acyl-carrier protein (R13258, EC 2.3.1.293). Catalysed by meromycolic acid 3-oxoacyl-[acyl-carrier protein] synthase I: A0W34_29675.
  Very-long-chain acyl-[acyl-carrier protein] + Malonyl-[acyl-carrier protein] => Very-long-chain 3-oxoacyl-[acyl-carrier protein]. Very-long-chain acyl-[acyl-carrier protein] + Malonyl-[acyl-carrier protein] <=> Very-long-chain 3-oxoacyl-[acyl-carrier protein] + CO2 + Acyl-carrier protein (R13262, EC 2.3.1.293). Catalysed by meromycolic acid 3-oxoacyl-[acyl-carrier protein] synthase I: A0W34_29675.
  Ultra-long-chain mono-unsaturated acyl-[acyl-carrier protein] + Malonyl-[acyl-carrier protein] => Ultra-long-chain mono-unsaturated 3-oxo-fatty acyl-[acyl-carrier protein]. Ultra-long-chain mono-unsaturated acyl-[acyl-carrier protein] + Malonyl-[acyl-carrier protein] <=> Ultra-long-chain mono-unsaturated 3-oxo-fatty acyl-[acyl-carrier protein] + CO2 + Acyl-carrier protein (R13266, EC 2.3.1.293). Catalysed by meromycolic acid 3-oxoacyl-[acyl-carrier protein] synthase I: A0W34_29675.

[Other genes on the map]
  A0W34_23150: acyl-ACP desaturase [K03921; EC 1.14.19.2, 1.14.19.11, 1.14.19.26]
  A0W34_05415: 3-oxoacyl-ACP synthase [K11608; EC 2.3.1.301]

[Modules complete in this genome]
  Mycolic acid biosynthesis, meromycolic acid + alpha-carboxyacyl-CoA + trehalose => TMM => TDM/mAGP/GMM (M00887)
  Meromycolic acid biosynthesis, initiation and elongation FAS II (KasA) (M00885)
